One subsystem of Model Exported from COBRA Toolbox (emilpaulitz/PCM), a genome-scale metabolic model of an organism or community that the file does not name: 4 reactions and 1 gene.

1. ATP:dTDP phosphotransferase, EC 2.7.4.6
   Adenosine 5-triphosphate + H+, proton + dTDP <-> Adenosine 5-diphosphate + dTTP  (chloroplast)
   Genes: LOC115710333

2. dUTP nucleotidohydrolase, EC 3.6.1.23
   H2O, water + H+, proton + dUTP -> Diphosphate, Pyrophosphate + dUMP  (chloroplast)
   Genes: unknown gene
   Note: Evidence and GPR from Uniprot or BRENDA

3. UTP:formate 2'-oxidoreductase, EC 1.1.98.6
   Formate + Uridine triphosphate + H+, proton -> H2O, water + CO2, carbon dioxide + dUTP  (chloroplast)
   Note: Evidence and GPR from Uniprot or BRENDA

4. dCTP aminohydrolase, EC 3.5.4.13
   H2O, water + dCTP -> Ammonia + 3 H+, proton + dUTP  (chloroplast)
   Note: Evidence and GPR from Uniprot or BRENDA

Subsystem: MetaCyc:pyrimidine deoxyribonucleotides de novo biosynthesis II